One subsystem of ReconX (opencobra/cobratoolbox), a genome-scale metabolic model of an organism or community that the file does not name: 11 reactions and 6 genes.

1. RE2220, EC 1.14.-.-
   dioxygen + H+ + NADH + cholesta-5,7-dien-3beta-ol → H2O + NAD+ + 27alpha-hydroxy-7-dehydrocholesterol  (cytosol)
   Genes: ''

2. RE2220_Mitochondria, EC 1.14.-.-
   H+ + dioxygen + NADH + cholesta-5,7-dien-3beta-ol → H2O + NAD+ + 27alpha-hydroxy-7-dehydrocholesterol  (mitochondrion)
   Genes: ''

3. RE2407
   H+ + NADPH + lanosterol ⇌ NADP+ + 24,25-Dihydrolanosterol  (cytosol)
   Genes: ''

4. RE3180, EC 1.14.-.-
   24,25-Dihydrolanosterol ⇌ 2 H+ + 4,4-dimethylcholesta-8(9),14-dien-3beta-ol + one carbon unit  (cytosol)
   Genes: ''

5. RE3181_Cytosol, EC 1.14.-.-
   lanosterol ⇌ 2 H+ + 4,4-dimethyl-5alpha-cholesta-8,14,24-trien-3beta-ol + one carbon unit  (cytosol)
   Genes: ''

6. RE2410_Nucleus, EC 1.3.1.21
   H+ + NADPH + cholesta-5,7,24-trien-3beta-ol ⇌ NADP+ + desmosterol  (nucleus)
   Genes: '1717'

7. RE3129_Nucleus, EC 1.3.1.-
   H+ + NADPH + desmosterol ⇌ NADP+ + cholesterol  (nucleus)
   Genes: '51144'

8. RE3134_EndoplasmicReticulum, EC 1.3.1.70
   H+ + NADPH + 4,4-dimethylcholesta-8(9),14-dien-3beta-ol ⇌ NADP+ + 4,4-dimethylcholesta-8(9)-en-3beta-ol  (endoplasmic reticulum)
   Genes: '7108'

9. RE3136_Cytosol, EC 5.3.3.5
   cholesta-8(9)-en-3beta-ol ⇌ 5alpha-cholest-7-en-3beta-ol  (cytosol)
   Genes: '10682'

10. RE3181_EndoplasmicReticulum, EC 1.14.-.-
   lanosterol ⇌ 2 H+ + 4,4-dimethyl-5alpha-cholesta-8,14,24-trien-3beta-ol + one carbon unit  (endoplasmic reticulum)
   Genes: ''

11. RE3372, EC 2.5.1.10
   3 H+ + Dimethylallyl diphosphate + Farnesyl diphosphate ⇌ diphosphate(3-) + trans,trans,cis-geranyl-geranyl-PP  (cytosol)
   Genes: '2224;9453'

Subsystem: Squalene and cholesterol biosynthesis